AGORA2 Escherichia coli O104 H4 str 11 4632 C1: Tyrosine metabolism
Organism: Escherichia coli O104 H4 str 11 4632 C1
9 reactions and 22 genes.

1. 3, 4-Dihydroxyphenylethyleneglycol:NAD+ Oxidoreductase, EC 1.1.1.1
   3,4-Dihydroxymandelaldehyde + H+ + NADH ⇌ 3,4-Dihydroxyphenylethyleneglycol + NAD+  (cytosol)
   Genes: EUKG_RS17845 or WP_001386983.1 or WP_000061766.1 or EUKG_RS21665 or WP_000737352.1 or EUKG_RS19935 or EUKG_RS15525 or EUKG_RS10315 or EUKG_RS28350 or EUKG_RS09035

2. Arogenate dehydrogenase (NAD+), EC 1.3.1.43
   L-Arogenate + NAD+ ⇌ CO2 + NADH + L-tyrosine  (cytosol)
   Genes: 1068617.3.4760_10_23.peg

3. 2-iminoacetate synthase
   S-Adenosyl-L-methionine + NADPH + L-tyrosine ⇌ 5-Deoxyadenosine + H+ + Iminoglycine + L-methionine + NADP+ + p-Cresol  (cytosol)
   Genes: 1068617.3.1204.peg

4. Tyrosine Transaminase, EC 2.6.1.1, 2.6.1.5, 2.6.1.57, 2.6.1.9
   2-Oxoglutarate + L-tyrosine ⇌ 3-(4-hydroxyphenyl)pyruvate + L-glutamate  (cytosol)
   Genes: 1068617.3.1274_16.peg or 1068617.3.1624_21.peg or 1068617.3.2679_21.peg or 1068617.3.3386_21.peg or 1068617.3.4176_20.peg

5. 4-Hydroxyphenylpyruvate:oxygen oxidoreductase (decarboxylating)
   2 3-(4-hydroxyphenyl)pyruvate + O2 → 2 4-hydroxyphenylacetate + 2 CO2  (cytosol)
   Genes: WP_000815352.1

6. 3-Maleylpyruvate cis-trans-isomerase
   Maleylpyruvate ⇌ 3-Fumarylpyruvate  (cytosol)
   Genes: WP_000969376.1 or WP_000861334.1

7. prephenate dehydrogenase, EC 1.3.1.12
   NAD+ + Prephenate → 3-(4-hydroxyphenyl)pyruvate + CO2 + NADH  (cytosol)
   Genes: 1068617.3.4760_10_23.peg

8. PrephenateNADP+ oxidoreductase(decarboxylating), EC 1.3.1.13
   NADP+ + Prephenate → 3-(4-hydroxyphenyl)pyruvate + CO2 + NADPH  (cytosol)
   Genes: EUKG_RS02590

9. Tyramine:Oxygen Oxidoreductase (Deaminating) (Flavin-Containing) (Cytosol), EC 1.4.3.21, 1.4.3.4, 1.4.9.2, 1.4.99.4
   H2O + O2 + Tyramine → (4-hydroxyphenyl)acetaldehyde + Hydrogen peroxide + Ammonium  (cytosol)
   Genes: EUKG_RS09450

Genes: 1068617.3.1204.peg, EUKG_RS17845, WP_001386983.1, WP_000061766.1, EUKG_RS21665, WP_000737352.1, EUKG_RS19935, EUKG_RS15525, EUKG_RS10315, EUKG_RS28350, EUKG_RS09035, WP_000815352.1, 1068617.3.4760_10_23.peg, WP_000969376.1, WP_000861334.1, EUKG_RS02590, EUKG_RS09450, 1068617.3.1274_16.peg, 1068617.3.1624_21.peg, 1068617.3.2679_21.peg, 1068617.3.3386_21.peg, 1068617.3.4176_20.peg